One subsystem of AAA028A23Balanced (celawson87/reverseEcology), a genome-scale metabolic model of an organism or community that the file does not name: 3 reactions and 3 genes.

1. 4-imidazolone-5-propanoate amidohydrolase, EC 3.5.2.7
   H2O + 4-Imidazolone-5-propanoate -> N-Formimino-L-glutamate  (cytoplasm)
   Genes: kb|g.236164.CDS.102

2. N-Formimino-L-glutamate formiminohydrolase, EC 3.5.3.8
   H2O + N-Formimino-L-glutamate -> L-Glutamate + Formamide  (cytoplasm)
   Genes: kb|g.236164.CDS.100

3. L-Histidine ammonia-lyase, EC 4.3.1.3
   L-Histidine -> NH3 + Urocanate  (cytoplasm)
   Genes: kb|g.236164.CDS.101

Genes: kb|g.236164.CDS.102, kb|g.236164.CDS.100, kb|g.236164.CDS.101

Subsystem: Histidine Degradation